Ubiquinone and other terpenoid-quinone biosynthesis in Fusobacterium polymorphum
Subsystem of 76857.9 (emmamglass/PATHGENN), a genome-scale metabolic model of Fusobacterium polymorphum. It holds 13 reactions and 11 genes.
The model file names no subsystems; reactions are grouped by the subsystem or pathway that their identifiers have in BiGG, VMH, KEGG or MetaCyc, so a group may be only a fragment of its pathway.
Identifiers like lbo:LBWT_42280 are KEGG genes, often of other species, which seem to stand in for this genome's matching genes.

1. RXN-2562, EC 2.1.1.95
   S-Adenosyl-L-methionine + delta-Tocopherol -> S-Adenosyl-homocysteine + beta-Tocopherol + H+  (cytosol)
   Genes: lbo:LBWT_42280

2. R08774, EC 2.1.1.201
   2-Polyprenyl-6-methoxy-1,4-benzoquinone + S-Adenosyl-L-methionine <-> 2-Polyprenyl-3-methyl-6-methoxy-1,4-benzoquinone + S-Adenosyl-homocysteine + H+  (cytosol)
   Genes: apm:HIMB5_00013100 or laj:A0128_20985 or cki:Calkr_2324

3. S-Adenosyl-L-Methione:Demethylmenaquinone Methyltransferase, EC 2.1.1.163
   2dmmq7 + S-Adenosyl-L-methionine <-> S-Adenosyl-homocysteine + H+ + mql7  (cytosol)
   Genes: apm:HIMB5_00013100 or laj:A0128_20985 or cki:Calkr_2324

4. S-adenosyl-L-methione:demethylmenaquinol methyltransferase, EC 2.1.1.163
   Demethylmenaquinol + S-Adenosyl-L-methionine <-> S-Adenosyl-homocysteine + H+ + Menaquinol  (cytosol)
   Genes: apm:HIMB5_00013100 or laj:A0128_20985 or cki:Calkr_2324

5. R05614, EC 2.1.1.64
   2-Octaprenyl-3-methyl-5-hydroxy-6-methoxy-1,4-benzoquinone + S-Adenosyl-L-methionine <-> Ubiquinone-8 + S-Adenosyl-homocysteine + 3 H+  (cytosol)
   Genes: abao:BEQ56_10890 or pfus:ADJ77_10820

6. S-Adenosyl-L-Methionine:3-(All-Trans-Octaprenyl)Benzene-1,2-Diol 2-O-Methyltransferase, EC 2.1.1.222
   2-Octaprenyl-6-hydroxyphenol + S-Adenosyl-L-methionine <-> 2-Octaprenyl-6-methoxyphenol + S-Adenosyl-homocysteine + H+  (cytosol)
   Genes: abao:BEQ56_10890 or pfus:ADJ77_10820

7. S-Adenosyl-L-Methionine:3-Polyprenylcatechol 1-O-Methyltransferase;, EC 2.1.1.-, 2.1.1.222
   3-Polyprenylcatechol + S-Adenosyl-L-methionine <-> 2-Polyprenyl-6-methoxyphenol + S-Adenosyl-homocysteine + H+  (cytosol)
   Genes: abao:BEQ56_10890 or pfus:ADJ77_10820

8. R08781, EC 2.1.1.114, 2.1.1.64
   2-Polyprenyl-3-methyl-5-hydroxy-6-methoxy-1,4-benzoquinone + S-Adenosyl-L-methionine <-> Q + S-Adenosyl-homocysteine  (cytosol)
   Genes: abao:BEQ56_10890 or pfus:ADJ77_10820

9. Nadh:Menaquinone Oxidoreductase, EC 1.6.5.2
   mql7 + NADH + H+ <-> Menaquinol + NAD  (cytosol)
   Genes: cvi:CV_0290 or dwd:DSCW_49790 or bcz:BCE33L3128

10. S-adenosyl-L-methionine:gamma-tocopherol 5-O-methyltransferase, EC 2.1.1.95
   gamma-Tocopherol + S-Adenosyl-L-methionine -> Vitamin E + S-Adenosyl-homocysteine + H+  (cytosol)
   Genes: lbo:LBWT_42280

11. Tyrosine Transaminase, EC 2.6.1.1, 2.6.1.5, 2.6.1.57
   L-Tyrosine + 2-Oxoglutarate <-> p-hydroxyphenylpyruvate + L-Glutamate  (cytosol)
   Genes: fhw:RN87_08730 or fnc:HMPREF0946_00904

12. rxn03397_c, EC 2.1.1.201
   2-Octaprenyl-6-methoxy-1,4-benzoquinone + S-Adenosyl-L-methionine -> 2-Octaprenyl-3-methyl-6-methoxy-1,4-benzoquinone + S-Adenosyl-homocysteine + H+  (cytosol)
   Genes: apm:HIMB5_00013100 or laj:A0128_20985 or cki:Calkr_2324

13. rxn04674, EC 2.1.1.163
   Demethylphylloquinone + S-Adenosyl-L-methionine -> Vitamin K1 + S-Adenosyl-homocysteine + H+  (cytosol)
   Genes: apm:HIMB5_00013100 or laj:A0128_20985 or cki:Calkr_2324